iOcol (maureencarey/paradigm), a genome-scale metabolic model of an organism or community that the file does not name: subsystems with one or two reactions
The model file names no subsystems; reactions are grouped by the subsystem or pathway that their identifiers have in BiGG, VMH, KEGG or MetaCyc, so a group may be only a fragment of its pathway.

- ATP + H2O -> ADP + H+ + Phosphate in the cytoplasm. Nucleoside-triphosphatase (ATP) (EC 3.6.3.3, 3.6.3.38, 3.6.3.28, 3.6.3.21, 3.6.3.32, 3.6.3.34, 3.6.3.31, 3.6.3.20, 3.6.3.47, 3.6.3.41, 3.6.4.3, 3.6.4.7, 3.6.3.51, 3.6.4.1, 3.6.4.11, 3.6.3.6, 3.6.3.26, 3.6.3.7, 3.6.3.4, 3.6.3.49, 3.6.4.6, 3.6.4.9, 3.6.3.11, 3.6.1.3, 3.6.3.22, 3.6.3.5, 3.6.3.29, 3.6.3.18, 3.6.3.42, 3.6.3.17, 3.6.3.44, 3.6.3.19, 3.6.3.2, 3.6.3.25, 3.6.3.14, 3.6.4.8, 3.6.3.43, 3.6.3.30, 3.6.3.23, 3.6.3.8, 3.6.3.37, 3.6.3.15, 3.6.3.48, 3.6.3.36, 3.6.3.12, 3.6.4.4, 3.6.3.27, 3.6.3.24, 3.6.3.52, 3.6.3.1, 3.6.4.5, 3.6.3.54, 3.6.3.39, 3.6.1.8, 3.6.4.13, 3.6.3.10, 3.6.3.16, 3.6.1.15, 3.6.1.5, 3.6.4.2, 3.6.3.33, 3.6.3.50, 3.6.3.35, 3.6.4.12, 3.6.3.9, 3.6.3.40, 3.6.4.10, 3.6.3.53, 3.6.3.46), no gene assigned.
- ATP + H2O -> ADP + H+ + Phosphate in the cytoplasm. ATP maintenance requirement (EC 3.6.3.3, 3.6.3.38, 3.6.3.28, 3.6.3.21, 3.6.3.32, 3.6.3.34, 3.6.3.31, 3.6.3.20, 3.6.3.47, 3.6.3.41, 3.6.4.3, 3.6.4.7, 3.6.3.51, 3.6.4.1, 3.6.4.11, 3.6.3.6, 3.6.3.26, 3.6.3.7, 3.6.3.4, 3.6.3.49, 3.6.4.6, 3.6.4.9, 3.6.3.11, 3.6.1.3, 3.6.3.22, 3.6.3.5, 3.6.3.29, 3.6.3.18, 3.6.3.42, 3.6.3.17, 3.6.3.44, 3.6.3.19, 3.6.3.2, 3.6.3.25, 3.6.3.14, 3.6.4.8, 3.6.3.43, 3.6.3.30, 3.6.3.23, 3.6.3.8, 3.6.3.37, 3.6.3.15, 3.6.3.48, 3.6.3.36, 3.6.3.12, 3.6.4.4, 3.6.3.27, 3.6.3.24, 3.6.3.52, 3.6.3.1, 3.6.4.5, 3.6.3.54, 3.6.3.39, 3.6.1.8, 3.6.4.13, 3.6.3.10, 3.6.3.16, 3.6.1.15, 3.6.1.5, 3.6.4.2, 3.6.3.33, 3.6.3.50, 3.6.3.35, 3.6.4.12, 3.6.3.9, 3.6.3.40, 3.6.4.10, 3.6.3.53, 3.6.3.46), encoded by M896_012510 or M896_020800 or M896_120400 or M896_120720.
Subsystem: Biomass and maintenance functions

- N-Acetyl-D-glucosamine 6-phosphate -> N-Acetyl-D-glucosamine 1-phosphate in the cytoplasm. Phosphoacetylglucosamine mutase (EC 5.4.2.3), no gene assigned.
Subsystem: Aminosugars metabolism

- D Arabinose + NADP+ -> D Arabinono 1 4 lactone + H+ + NADPH in the cytoplasm. D arabinose 1 dehydrogenase  NADP (EC 1.1.1.117), no gene assigned.
- D Arabinose + NAD+ -> D Arabinono 1 4 lactone + H+ + NADH in the cytoplasm. ARAB1D1 (EC 1.1.1.117, 1.1.1.116), no gene assigned.
Subsystem: Arabinose Metabolism

- CTP + Glycerol 3-phosphate + H+ -> CDPglycerol + Diphosphate in the cytoplasm. Glycerol-3-phosphate cytidylyltransferase (EC 2.7.7.39), no gene assigned.
Subsystem: Teichoic acid biosynthesis

- H+ + Lipoamide + Pyruvate -> S-Acetyldihydrolipoamide + CO2 in the cytoplasm. Pyruvate dehydrogenase (lipoamide) (EC 1.2.4.1), no gene assigned.
Subsystem: Gluconeogenesis

- AMP + Inorganic triphosphate -> ADP + Diphosphate in the cytoplasm. Adenylate kinase (Inorganic triphosphate) (EC 2.7.4.3), no gene assigned.
- ATP + Ammonium + UTP -> ADP + CTP + 2 H+ + Phosphate in the cytoplasm. CTP synthase  NH3 (EC 6.3.4.2), no gene assigned.
Subsystem: Nucleotide Metabolism

- L-Arginine [extracellular] + ATP [cytoplasm] + H2O [cytoplasm] -> ADP [cytoplasm] + L-Arginine [cytoplasm] + H+ [cytoplasm] + Phosphate [cytoplasm]. L-arginine transport via ABC system (EC 3.6.3.21), no gene assigned.
Subsystem: ATP-driven transport

- Ferricytochrome b5 -> Ferrocytochrome b5 in the cytoplasm. Ferrocytochrome b5 recycle, cytosol, no gene assigned.
Subsystem: Cofactor recycling

- Oxidized flavoprotein (cytochrome P-450) + H+ + NADPH -> Reduced flavoprotein (cytochrome P-450) + NADP+ in the cytoplasm. Cytochrome P-450 reductase, cytosol (EC 1.6.2.4), no gene assigned.
Subsystem: Drug metabolism - other enzymes

- ATP + CoA + Octadecanoate (n-C18:0) -> AMP + Diphosphate + Stearyl CoA n C180CoA in the cytoplasm. Fatty acid  CoA ligase  octadecanoate (EC 6.2.1.3), no gene assigned.
- ATP + CoA + Tetradecanoate (n-C14:0) -> AMP + Diphosphate + Tetradecanoyl-CoA (n-C14:0CoA) in the cytoplasm. Fatty acid  CoA ligase  tetradecanoate, no gene assigned.
Subsystem: Fatty Acid Degradation

- L-Serine + 5,6,7,8-Tetrahydrofolate <-> Glycine + H2O + 5,10-Methylenetetrahydrofolate in the cytoplasm. Glycine hydroxymethyltransferase, reversible (EC 2.1.2.1), no gene assigned.
- Acetyl-CoA + Glycine -> L-2-Amino-3-oxobutanoate + CoA in the cytoplasm. Glycine C-acetyltransferase (EC 2.3.1.37, 2.3.1.29), no gene assigned.
Subsystem: Glycine and Serine Metabolism

- 2 H+ + 2 Superoxide anion -> Hydrogen peroxide + O2 in the cytoplasm. Superoxide dismutase (EC 1.15.1.1), no gene assigned.
Subsystem: ROS Detoxification

- Hydrogen peroxide + Reduced thioredoxin -> 2 H2O + Oxidized thioredoxin in the cytoplasm. Hydrogen peroxide reductase (thioredoxin) (EC 1.11.1.16, 1.11.1.15), no gene assigned.
Subsystem: Cofactor and Prosthetic Group Metabolism

- L-Arabinose + H+ + NADPH -> L Arabinitol + NADP+ in the cytoplasm. Arabinose reductase (EC 1.1.1.2, 1.1.1.21), no gene assigned.
- H2O + UDP-D-glucuronate -> D-Glucuronate + H+ + UDP in the cytoplasm. UDP-glucuronate glucuronohydrolase (EC 2.4.1.17), encoded by M896_021430.
Subsystem: Pentose and glucuronate interconversions

- 2 5 diamino 6 ribitylamino 4 3H pyrimidinone 5 phosphate + H2O + H+ -> 5-Amino-6-(5'-phosphoribitylamino)uracil + Ammonium in the cytoplasm. 2 5 diamino 6 ribitylamino 4 3H  pyrimidinone 5  phosphate deaminase, no gene assigned.
Subsystem: Riboflavin metabolism

- ATP + CoA + Octadecadienoate n C182 -> AMP + Octadecynoyl CoA n C182CoA + Diphosphate in the cytoplasm. Fatty acid  CoA ligase  octadecynoate, no gene assigned.
Subsystem: Fatty acid biosynthesis

- Farnesyl diphosphate + Isopentenyl diphosphate -> Geranylgeranyl diphosphate + Diphosphate in the cytoplasm. Farnesyltranstransferase (EC 2.5.1.29), no gene assigned.
Subsystem: Cholesterol metabolism

- H+ + NADPH + D-Xylose -> NADP+ + Xylitol in the cytoplasm. Xylose reductase (EC 1.1.1.21, 1.1.1.307), no gene assigned.
Subsystem: Xylose Metabolism

- Beta-D-Fructose 6-phosphate + L-Glutamine -> D-Glucosamine 6-phosphate + L-Glutamate in the cytoplasm. L-glutamine:D-fructose-6-phosphate isomerase (deaminating) (EC 2.6.1.16), no gene assigned.
Subsystem: Amino sugar and nucleotide sugar metabolism

- 2 methylbutyraldehyde + H+ + NADPH -> 2 methyl 1 butanol + NADP+ in the cytoplasm. Aldehyde dehydrogenase  2 methylbutanol  NADP (EC 1.1.1.2, 1.1.1.21), no gene assigned.
Subsystem: Complex Alcohol Metabolism

- S-Adenosyl-L-methionine + 2 3 Carboxy 3 aminopropyl L histidine -> S-Adenosyl-L-homocysteine + 2 3 Carboxy 3 methylammonio propyl L histidine + H+ in the cytoplasm. Diphthine synthase (EC 2.1.1.98), no gene assigned.
- Hydrogen sulfide + O-Succinyl-L-homoserine -> L-Homocysteine + Succinate in the cytoplasm. O succinylhomoserine lyase  H2S (EC 2.5.1.-, 2.5.1.48), no gene assigned.
Subsystem: Methionine Metabolism

- H+ + Palmitoyl-CoA (n-C16:0CoA) + L-Serine -> 3 Dehydrosphinganine + CO2 + CoA in the cytoplasm. Serine C palmitoyltransferase (EC 2.3.1.50), no gene assigned.
- 3 Dehydrosphinganine + H+ + NADPH -> NADP+ + Sphinganine in the cytoplasm. 3 Dehydrosphinganine reductase (EC 1.1.1.102), encoded by M896_120960.
Subsystem: Sphingolipid metabolism

- 4-Hydroxybenzoate + All-trans-Octaprenyl diphosphate (5 repeating units) -> 3 Hexaprenyl 4 hydroxybenzoate + Diphosphate in the cytoplasm. HBZOPT6, no gene assigned.
- 2-Octaprenyl-6-hydroxyphenol (5 repeating units) + S-Adenosyl-L-methionine -> 2-Octaprenyl-6-methoxyphenol (5 repeating units) + S-Adenosyl-L-homocysteine + H+ in the cytoplasm. OHPHM6n, no gene assigned.
Subsystem: Quinone Biosynthesis

- Nitrate + Reduced thioredoxin -> H2O + Nitrite + Oxidized thioredoxin in the cytoplasm. NTRARz, no gene assigned.
Subsystem: Nitrite metabolism

- Folate + H+ + NADPH -> 7,8-Dihydrofolate + NADP+ in the cytoplasm. Folate reductase (EC 1.5.1.3), no gene assigned.
- 7,8-Dihydrofolate + H+ + NADH -> NAD+ + 5,6,7,8-Tetrahydrofolate in the cytoplasm. Dihydrofolate reductase (NAD+) (EC 1.5.1.3), no gene assigned.
Subsystem: One carbon pool by folate

- H2O + O2 + Sulfite -> Hydrogen peroxide + H+ + Sulfate in the cytoplasm. Sulfite oxidase (EC 1.8.3.1), no gene assigned.
Subsystem: Sulfur metabolism

- H2O + L-Prolinylglycine -> Glycine + L-Proline in the cytoplasm. Aminopeptidase (pro-gly), no gene assigned.
- H2O + Ubiquinone 6 + Spermidine -> 1 3 Diaminopropane + 4-Aminobutanal + Ubiquinol 6 in the cytoplasm. Deoxyhypusine synthase  cytosolicmitochondrial, no gene assigned.
Subsystem: Arginine and proline metabolism

- 3-Methyl-2-oxobutanoate + H+ + Lipoamide -> S-(2-Methylpropanoyl)-dihydrolipoamide + CO2 in the cytoplasm. 3-Methyl-2-oxobutanoate:lipoamide oxidoreductase(decarboxylating and acceptor-2-methylpropanoylating) (EC 1.2.4.4), no gene assigned.
Subsystem: Valine, leucine, and isoleucine metabolism

- (S)-3-Methyl-2-oxopentanoate + H+ + Lipoamide -> S-(2-Methylbutanoyl)-dihydrolipoamide + CO2 in the cytoplasm. 3-Methyl-2-oxopentanoate:lipoamide oxidoreductase(decarboxylating and acceptor-2-methylpropanoylating) (EC 1.2.4.4), no gene assigned.
Subsystem: Lipid Metabolism

- 2 H+ + Alpha-D-Ribose 5-phosphate + Uracil -> H2O + Pseudouridine 5 phosphate C9H11N2O9P in the cytoplasm. Pseudouridylate synthase, no gene assigned.
Subsystem: Translation

- FAD + Glycerol 3-phosphate -> Dihydroxyacetone phosphate + FADH2 in the cytoplasm. Glycerol-3-phosphate dehydrogenase (FAD) (EC 1.1.5.3, 1.1.99.5), no gene assigned.
Subsystem: Central Metabolism

- 2 Ferrocytochrome b5 + 2 H+ + O2 + Stearoyl-CoA (n-C18:0CoA) -> 2 Ferricytochrome b5 + 2 H2O + (9Z)-octadecenoyl-coa in the cytoplasm. Stearoyl-CoA delta9-desaturase (EC 1.14.19.1), no gene assigned.
Subsystem: Biosynthesis of unsaturated fatty acids

- Dolichol phosphate C15H27O4P + GDP-D-mannose -> Dolichyl phosphate D mannose + GDP in the cytoplasm. Dolichyl-phosphate beta-D-mannosyltransferase, no gene assigned.
- Dolichol phosphate C15H27O4P + UDPglucose -> Dolichyl beta-D-glucosyl phosphate + UDP in the cytoplasm. Dolichyl-phosphate beta-glucosyltransferase (EC 2.4.1.117), no gene assigned.
Subsystem: N-Glycan biosynthesis

- R Acetoin + CoA + NAD+ -> Acetaldehyde + Acetyl-CoA + H+ + NADH in the cytoplasm. Acetoin dehydrogenase, no gene assigned.
Subsystem: Alternate Carbon, Butanediol Metabolism

- Alpha-D-glucose 6 phosphate + UDPglucose -> H+ + Alpha,alpha'-Trehalose 6-phosphate + UDP in the cytoplasm. UDPglucose:D-glucose-6-phosphate 1-alpha-D-glucosyltransferase (EC 2.4.1.15), encoded by M896_010690 or M896_010760.
- H2O + Trehalose -> 2 D-Glucose in the extracellular. Alpha,alpha-trehalase (EC 3.2.1.28), encoded by M896_021330.
Subsystem: Starch and sucrose metabolism

- Anthranilate + 5-Phospho-alpha-D-ribose 1-diphosphate -> Diphosphate + N-(5-Phospho-D-ribosyl)anthranilate in the cytoplasm. Anthranilate phosphoribosyltransferase (EC 2.4.2.18), encoded by M896_011180.
Subsystem: Tyrosine, Tryptophan, and Phenylalanine Metabolism

- 4 Fe2+ + 4 H+ + O2 -> 4 Iron (Fe3+) + 2 H2O in the extracellular. Fe(II):oxygen oxidoreductase Porphyrin and chlorophyll metabolism EC:1.16.3.1, encoded by M896_011240 or M896_070430.
- Heme O C49H56FeN4O5 + NADH + O2 -> H2O + Heme A C49H55FeN4O6 + NAD+ in the cytoplasm. Heme O monooxygenase  mitochondrial, no gene assigned.
Subsystem: Porphyrin and chlorophyll metabolism

- CoA + H2O -> 2 H+ + Pantetheine 4'-phosphate + Adenosine 3',5'-bisphosphate in the cytoplasm. Acyl Carrier Protein Synthase (EC 3.6.1.-), encoded by M896_030270 or M896_040460 or M896_050560 or M896_050900.
Subsystem: Vitamins and Cofactor Biosynthesis

- H2O + Nicotinate D-ribonucleotide -> Nicotinate D-ribonucleoside + Phosphate in the cytoplasm. 5'-nucleotidase (EC 3.1.3.5, 3.1.3.-), encoded by M896_041430.
Subsystem: NAD Metabolism

- CO2 + H2O -> H+ + Bicarbonate in the extracellular. HCO3 equilibration reaction, extracellular (EC 4.2.1.1), encoded by M896_050530.
Subsystem: Urea cycle/amino group metabolism

- CO2 + H2O -> H+ + Bicarbonate in the cytoplasm. HCO3 equilibration reaction (EC 4.2.1.1), encoded by M896_050530.
Subsystem: Butanoate metabolism

- L 2 Aminoadipate 6 semialdehyde + L-Glutamate + H+ + NADPH -> H2O + NADP+ + L Saccharopine in the cytoplasm. Saccharopine dehydrogenase  NADP  L glutamate forming (EC 1.5.1.10, 1.5.1.9), encoded by M896_051510.
Subsystem: Threonine and Lysine Metabolism

- H2O + Phenylacetyl-CoA -> CoA + Phenylacetic acid in the cytoplasm. Phenylacetyl CoA thioesterase (EC 3.1.2.-, 3.1.2.23, 3.1.2.20), encoded by M896_052170.
Subsystem: Aromatic Acid Breakdown

- 2,5-Diaminopyrimidine nucleoside triphosphate + 4 H+ -> 2,5-Diamino-6-(5-triphosphoryl-3,4-trihydroxy-2-oxopentyl)- amino-4-oxopyrimidine in the cytoplasm. GTP 7,8-8,9-dihydrolase Folate biosynthesis EC:3.5.4.16, encoded by M896_080040.
Subsystem: TETRAHYDROBIOPTERIN METABOLISM

- Isocitrate + NADP+ -> Oxalatosuccinate(3-) + H+ + NADPH in the cytoplasm. Isocitrate:NADP+ oxidoreductase (decarboxylating) Citrate cycle (TCA cycle) EC:1.1.1.42, encoded by M896_081510.
Subsystem: Citrate cycle (TCA cycle)

- H+ + Pyruvate + Thiamine diphosphate -> 2-(alpha-Hydroxyethyl)thiamine diphosphate + CO2 in the cytoplasm. Acetolactate synthase (step 1), no gene assigned.
Subsystem: Glycolysis/Gluconeogensis/Butanoate metabolism

- 6 Reduced ferredoxin + Selenite -> 6 Oxidized ferredoxin + 3 H2O + 6 H+ + Selenide in the cytoplasm. Selenite:ferredoxin oxidoreductase, cytosol (EC 1.8.7.1), no gene assigned.
Subsystem: Selenoamino acid metabolism

- H2O + 5,10-Methenyltetrahydrofolate -> 5-Formyltetrahydrofolate + H+ in the cytoplasm. Tetrahydrofolate aminomethyltransferase (EC 2.1.2.10), no gene assigned.
- Glycine + NAD+ + 5,6,7,8-Tetrahydrofolate -> CO2 + 5,10-Methylenetetrahydrofolate + NADH + Ammonium in the cytoplasm. Glycine Cleavage System (EC 1.4.4.2, 1.8.1.4, 2.1.2.10), no gene assigned.
Subsystem: Folate Metabolism

- ATP + CoA + Decanoate (n-C10:0) -> AMP + Decanoyl-CoA (n-C10:0CoA) + Diphosphate in the cytoplasm. Butyrate Coenzyme A Ligase, no gene assigned.
Subsystem: Fatty acid synthesis

- Reduced glutathione + H2O -> Cys Gly + L-Glutamate in the extracellular. Gamma glutamyltransferase (EC 3.4.19.13), no gene assigned.
Subsystem: Amino acids and related molecules

- 2 Reduced ferredoxin -> 2 Oxidized ferredoxin + Hydrogen + 2 H+ in the cytoplasm. (FeFe)-hydrogenase, cytoplasm (EC 1.12.7.2, 1.12.99.-), no gene assigned.
Subsystem: Pyruvate metabolism;Glyoxylate metabolism

- ATP [cytoplasm] + H2O [cytoplasm] + Sucrose [extracellular] -> ADP [cytoplasm] + H+ [cytoplasm] + Phosphate [cytoplasm] + Sucrose [cytoplasm]. Sucrose transport in via ABC transport, no gene assigned.
Subsystem: SUC transport

- ATP + D-Glucose 1-phosphate -> ADPglucose + Diphosphate in the cytoplasm. Glucose-1-phosphate adenylyltransferase (chloroplast) (EC 2.7.7.27), encoded by M896_050620 or M896_052000.
Subsystem: Starch metabolism

- H2O + NADP+ + L Saccharopine -> L 2 Aminoadipate 6 semialdehyde + L-Glutamate + H+ + NADPH in the cytoplasm. Saccharopine dehydrogenase (NAD, L-glutamate forming), mitochondrial (EC 1.5.1.10, 1.5.1.9), encoded by M896_051510.
Subsystem: Lysine metabolism

- Dihydroxyacetone phosphate + D-Erythrose 4-phosphate -> Sedoheptulose 1,7-bisphosphate in the cytoplasm. Sedoheptulose 1,7-bisphosphate D-glyceraldehyde-3-phosphate-lyase (EC 4.1.2.13), no gene assigned.
- H+ + Bicarbonate -> CO2 + H2O in the cytoplasm. Carbonate dehydratase (HCO3 equilibration reaction), irreversible, chloroplast (EC 4.2.1.1), encoded by M896_050530.
Subsystem: Carbon fixation

- 2-(alpha-Hydroxyethyl)thiamine diphosphate + Lipoamide -> S-Acetyldihydrolipoamide + Thiamine diphosphate in the cytoplasm. Pyruvate dehydrogenase (lipoamide), chloroplast irreversible (EC 1.2.4.1), no gene assigned.
Subsystem: Glycolysis / Gluconeogenesis;Alanine and aspartate metabolism

- Anthranilate + 5-Phospho-alpha-D-ribose 1-diphosphate -> H+ + Diphosphate + N-(5-Phospho-D-ribosyl)anthranilate in the cytoplasm. N-(5-Phospho-D-ribosyl)anthranilate:pyrophosphate phosphoribosyl-transferase (EC 2.4.2.18), encoded by M896_011180.
Subsystem: Phenylalanine, tyrosine and tryptophan biosynthesis

- Fumarate + H2O -> L-Malate in the cytoplasm. Fumarase (EC 4.2.1.2), no gene assigned.
- L-Malate + O2 -> Hydrogen peroxide + Oxaloacetate in the cytoplasm. Malate oxidase (EC 1.1.5.4), no gene assigned.
Subsystem: Citric Acid Cycle

- 2 H2O + O2 + Urate -> Allantoin + CO2 + Hydrogen peroxide in the cytoplasm. Uricase (EC 1.7.3.3), no gene assigned.
Subsystem: Nucleotides and nucleic acids

- L-Malate + NADP+ -> H+ + NADPH + Oxaloacetate in the cytoplasm. MDHy (EC 1.1.1.299, 1.1.1.82), no gene assigned.
Subsystem: Vitamins & Cofactor Biosynthesis

- 2 Ferrocytochrome c C42H50FeN8O6S2 [cytoplasm] + 6 H+ [cytoplasm] + 0.5 O2 [cytoplasm] -> 2 Ferricytochrome c C42H50FeN8O6S2 [cytoplasm] + H2O [cytoplasm] + 4 H+ [extracellular]. Cytochrome c oxidase  He   2 (EC 1.9.3.1), no gene assigned.
- 2 Ferricytochrome c C42H50FeN8O6S2 [cytoplasm] + H+ [cytoplasm] + Menaquinol 7 [cytoplasm] -> 2 Ferrocytochrome c C42H50FeN8O6S2 [cytoplasm] + 3 H+ [extracellular] + Menaquinone 7 [cytoplasm]. Cytochrome c reductase  menaquinol 7 3 protons, no gene assigned.
Subsystem: Membrane bioenergetics

- H2O + O2 + Xanthine -> Hydrogen peroxide + Urate in the cytoplasm. Xanthine  oxidase (EC 1.17.3.2), no gene assigned.
Subsystem: Purine catabolism

- H2O + O2 + Pyridoxamine -> Hydrogen peroxide + Ammonium + Pyridoxal in the cytoplasm. Pyridoxamine:oxygen oxidoreductase (deaminating) (EC 1.4.3.5), no gene assigned.
- Pyridoxamine + Pyruvate -> L-Alanine + Pyridoxal in the cytoplasm. Pyridoxamine-pyruvic transaminase, no gene assigned.
Subsystem: Vitamin B6 metabolism

- 2 H2O + Ammonium + 0.5 O2 + Pyridoxal -> 2 Hydrogen peroxide + Pyridoxamine in the cytoplasm. Pyridoxal oxidase (EC 1.4.3.5), no gene assigned.
Subsystem: Pyridoxine Metabolism

- H2O + 2 H+ + (-)-Ureidoglycolate -> CO2 + Glyoxylate + 2 Ammonium in the cytoplasm. Ureidoglycolate hydrolase (EC 3.5.3.19, 3.5.1.116), no gene assigned.
Subsystem: Nitrogen metabolism

- Glycine + H2O + O2 -> Glyoxylate + Hydrogen peroxide + Ammonium in the cytoplasm. Glycine oxidase (EC 1.4.3.19, 1.4.3.3), no gene assigned.
Subsystem: Glyoxylate and dicarboxylate metabolism

- Asparaginyl-Phenylalanyl-Aspartate + 2 H2O -> L-Asparagine + L-Aspartate + L-Phenylalanine in the cytoplasm. Metabolism (Formation/Degradation) of AsnPheAsp, no gene assigned.
- 2 H2O + Prolyl-Prolyl-Proline -> 3 L-Proline in the cytoplasm. Metabolism (Formation/Degradation) of ProProPro, no gene assigned.
Subsystem: Peptide metabolism

- Beta-1,3/1,4-glucan (Barley, n=6, Glc beta1->3,4 Glc) + 5 H2O -> 6 D-Glucose in the cytoplasm. Glucan hydrolysis by beta-1,4- and beta-1,3 glucosidase, no gene assigned.
- Beta-1,3/1,4-glucan (Barley, n=1500, Glc beta1->3,4 Glc) + 249 H2O -> 250 Beta-1,3/1,4-glucan (Barley, n=6, Glc beta1->3,4 Glc) in the extracellular. Glucan hydrolysis by beta-1,4- and beta-1,3 glucosidase, no gene assigned.
Subsystem: Glucan Metabolism

- ATP + D-Glucose -> ADP + Beta D glucose 6 phosphate + H+ in the cytoplasm. Glucokinase (EC 2.7.1.2), no gene assigned.
Subsystem: GlycolysisGluconeogenesis

- -> DGDP + DGTP + H+ in the cytoplasm. Deoxynucleotide carrier (dgtp), mitochondrial, no gene assigned.
Subsystem: Transport, mitochondria